Parageobacillus thermoglucosidasius NCIMB 11955 genome-scale model (HaijiaoShi/BIM): 00622 - Xylene degradation
Organism: Parageobacillus thermoglucosidasius
12 reactions and 24 genes.

1. catechol:oxygen 2,3-oxidoreductase (decyclizing), EC 1.13.11.2
   Catechol + Oxygen -> 2-Hydroxymuconate semialdehyde  (cytosol)
   Genes: G_RTMO01263 [RTMO01263] or G_RTMO01894 [RTMO01894] or G_RTMO03545 [RTMO03545]

2. 2-hydroxymuconate-semialdehyde formylhydrolase, EC 3.7.1.9
   H2O + 2-Hydroxymuconate semialdehyde -> 2-Hydroxy-2,4-pentadienoate + Formate + H+  (cytosol)
   Genes: G_RTMO01890 [RTMO01890]

3. 4-hydroxy-2-oxopentanoate hydro-lyase (2-oxopent-4-enoate-forming), EC 4.2.1.80
   H2O + 2-Hydroxy-2,4-pentadienoate -> 4-Hydroxy-2-oxopentanoate  (cytosol)
   Genes: G_RTMO01255 [RTMO01255]

4. 4-hydroxy-2-oxopentanoate pyruvate-lyase (acetaldehyde-forming), EC 4.1.3.39, 4.1.2.n4, 4.1.2.-
   4-Hydroxy-2-oxopentanoate -> Pyruvate + H+ + Acetaldehyde  (cytosol)
   Genes: G_RTMO01252 [RTMO01252] or G_RTMO03547 [RTMO03547] or G_RTMO01887 [RTMO01887]

5. acetaldehyde:NAD+ oxidoreductase (CoA-acetylating), EC 1.2.1.10
   CoA + NAD+ + Acetaldehyde <-> Acetyl-CoA + NADH + H+  (cytosol)
   Genes: G_RTMO01253 [RTMO01253] or G_RTMO02838 [RTMO02838] or G_RTMO03546 [RTMO03546] or G_RTMO04740 [RTMO04740] or G_RTMO01888 [RTMO01888]

6. 2-hydroxymuconate semialdehyde:NAD+ 6-oxidoreductase, EC 1.2.1.85
   H2O + 2-Hydroxymuconate semialdehyde + NAD+ -> 2-Hydroxymuconate + NADH + H+  (cytosol)
   Genes: G_RTMO02207 [RTMO02207]

7. hydroxymuconate tautomerase, EC 5.3.2.6
   2-Hydroxymuconate -> gamma-Oxalocrotonate  (cytosol)
   Genes: G_RTMO00927 [RTMO00927] or G_RTMO01262 [RTMO01262] or G_RTMO01828 [RTMO01828] or G_RTMO01885 [RTMO01885]

8. 4-Oxalocrotonate carboxy-lyase, EC 4.1.1.77
   gamma-Oxalocrotonate -> 2-Hydroxy-2,4-pentadienoate + CO2  (cytosol)
   Genes: G_RTMO01886 [RTMO01886] or G_RTMO01251 [RTMO01251]

9. catechol 2,3 dioxygenase, EC 1.13.11.2
   Oxygen + hydroxyquinol -> 2,4-dihydroxymuconate semialdehyde  (cytosol)
   Genes: G_RTMO06189 [RTMO06189]

10. 2-hydroxymuconate-6-semialdehyde hydrolase, EC 3.7.1.9
   H2O + NADPH + 2,4-dihydroxymuconate semialdehyde -> 4-Hydroxy-2-oxopentanoate + Formate + NADP+  (cytosol)
   Genes: G_RTMO06190 [RTMO06190]

11. catechol 2,3 dioxygenase, EC 1.13.11.2
   Oxygen + 2,3-dihydroxybenzyl alcohol -> hydroxy-methyl-2-hydroxymuconate semialdehyde  (cytosol)
   Genes: G_RTMO06192 [RTMO06192]

12. 2-hydroxymuconate-6-semialdehyde hydrolase, EC 3.7.1.9
   H2O + hydroxy-methyl-2-hydroxymuconate semialdehyde -> 2-Hydroxy-2,4-pentadienoate + Glycolate + H+  (cytosol)
   Genes: G_RTMO06193 [RTMO06193]

Genes: G_RTMO01253, G_RTMO02838, G_RTMO03546, G_RTMO04740, G_RTMO01888, G_RTMO01252, G_RTMO03547, G_RTMO01887, G_RTMO01263, G_RTMO01894, G_RTMO03545, G_RTMO01255, G_RTMO01886, G_RTMO01251, G_RTMO01890, G_RTMO02207, G_RTMO00927, G_RTMO01262, G_RTMO01828, G_RTMO01885, G_RTMO06189, G_RTMO06190, G_RTMO06192, G_RTMO06193